fatty acid elongation -- saturated in an organism or community that the file does not name
Subsystem of filtered-Reactions.tbl (DriesClose/Validation-PaRMMoSaHN), a genome-scale metabolic model of an organism or community that the file does not name. It holds 50 reactions and 6 genes.

reaction | equation | compartment | EC | gene rule | PMID
rxn05324_c0: Dodecanoyl-[acyl-carrier protein]:malonyl-CoA C-acyltransferase(decarboxylating, oxoacyl- and enoyl-reducing) | H+ + NADH + (2E)-Dodecenoyl-[acp] → NAD + Dodecanoyl-ACP | cytosol | 1.3.1.9 | EABAIN_02770 or EABAIN_03965 | -
rxn05345_c0: dodecanoyl-[acyl-carrier-protein]:malonyl-[acyl-carrier-protein] C-acyltransferase (decarboxylating) | H+ + Dodecanoyl-ACP + Malonyl-acyl-carrierprotein- → CO2 + 3-oxotetradecanoyl-acp + ACP | cytosol | 2.3.1.180 | EABAIN_03965 or EABAIN_04180 or EABAIN_04200 | -
rxn05329_c0: (3R)-3-Hydroxybutanoyl-[acyl-carrier-protein] hydro-lyase | (R)-3-Hydroxybutanoyl-[acyl-carrier protein] → H2O + But-2-enoyl-[acyl-carrier protein] | cytosol | 4.2.1.59, 4.2.1.58, 4.2.1.60, 4.2.1.61 | EABAIN_02765 or EABAIN_04210 | -
rxn05322_c0: Butyryl-[acyl-carrier protein]:malonyl-CoA C-acyltransferase(decarboxylating, oxoacyl- and enoyl-reducing) | H+ + NADH + But-2-enoyl-[acyl-carrier protein] → NAD + Butyryl-ACP | cytosol | 1.3.1.9 | EABAIN_02770 or EABAIN_03965 | -
rxn05346_c0: butyryl-[acyl-carrier protein]:malonyl-[acyl-carrier-protein] C-acyltransferase (decarboxylating) | H+ + Butyryl-ACP + Malonyl-acyl-carrierprotein- → CO2 + 3-Oxohexanoyl-[acp] + ACP | cytosol | 2.3.1.180 | EABAIN_03965 or EABAIN_04180 or EABAIN_04200 | -
rxn07981_c0: 3-hydroxyacyl-[acyl-carrier-protein] dehydratase (n-C4:0) | (R)-3-Hydroxyacyl-[acyl-carrier protein] ⇌ H2O + But-2-enoyl-[acyl-carrier protein] | cytosol | 4.2.1.59, 4.2.1.58, 4.2.1.60, 4.2.1.61 | EABAIN_02765 or EABAIN_04210 | -
rxn05330_c0: (3R)-3-Hydroxybutanoyl-[acyl-carrier-protein] hydro-lyase | D-3-Hydroxyhexanoyl-[acp] ⇌ H2O + (2E)-Hexenoyl-[acp] | cytosol | 4.2.1.59, 4.2.1.58, 4.2.1.60, 4.2.1.61 | EABAIN_02765 or EABAIN_03965 or EABAIN_04210 | -
rxn05326_c0: Hexanoyl-[acyl-carrier protein]:malonyl-CoA C-acyltransferase(decarboxylating, oxoacyl- and enoyl-reducing) | H+ + NADH + (2E)-Hexenoyl-[acp] → NAD + Hexanoyl-ACP | cytosol | 1.3.1.9 | EABAIN_02770 or EABAIN_03965 | -
rxn05350_c0: hexanoyl-[acyl-carrier protein]:malonyl-[acyl-carrier-protein] C-acyltransferase (decarboxylating) | H+ + Hexanoyl-ACP + Malonyl-acyl-carrierprotein- → CO2 + 3-oxooctanoyl-acp + ACP | cytosol | 2.3.1.180 | EABAIN_03965 or EABAIN_04180 or EABAIN_04200 | -
rxn05357_c0: Hexanoyl-[acyl-carrier protein]:oxoacyl- and enoyl-reducing and thioester-hydrolysing) | H+ + NADPH + (2E)-Hexenoyl-[acp] → NADP + Hexanoyl-ACP | cytosol | 1.3.1.10, 1.3.1.104, 1.3.1.39 | EABAIN_02770 or EABAIN_03965 | -
rxn05332_c0: (3R)-3-Hydroxypalmitoyl-[acyl-carrier-protein] hydro-lyase | R-3-hydroxypalmitoyl-acyl-carrierprotein- ⇌ H2O + (2E)-Hexadecenoyl-[acp] | cytosol | 4.2.1.59, 4.2.1.58, 4.2.1.60, 4.2.1.61 | EABAIN_02765 or EABAIN_03965 or EABAIN_04210 | -
rxn05328_c0: Hexadecanoyl-[acyl-carrier protein]:malonyl-CoA C-acyltransferase(decarboxylating, oxoacyl- and enoyl-reducing) | H+ + NADH + (2E)-Hexadecenoyl-[acp] → NAD + hexadecanoyl-acp | cytosol | 1.3.1.9 | EABAIN_02770 or EABAIN_03965 | -
rxn08392_c0: trans hexadecenoyl-[acp] reductase | H+ + NADH + (2E)-Hexadecenoyl-[acp] → NAD + Palmitoyl-ACP | cytosol | 1.3.1.9 | EABAIN_02770 | -
rxn08001_c0: 3-oxoacyl-[acyl-carrier-protein] synthase (n-C18:0) | H+ + Malonyl-acyl-carrierprotein- + Palmitoyl-ACP → CO2 + ACP + 3-Oxooctadecanoyl-[acyl-carrier protein] | cytosol | 2.3.1.179, 2.3.1.41 | EABAIN_04200 | -
rxn08393_c0: trans hexadecenoyl-[acp] reductase (NADPH, B-specific) | H+ + NADPH + (2E)-Hexadecenoyl-[acp] ⇌ NADP + Palmitoyl-ACP | cytosol | 1.3.1.10, 1.3.1.104, 1.3.1.39 | EABAIN_02770 | -
rxn05333_c0: (3R)-3-Hydroxybutanoyl-[acyl-carrier-protein] hydro-lyase | (R)-3-Hydroxydecanoyl-[acyl-carrier protein] ⇌ H2O + (2E)-Decenoyl-[acp] | cytosol | 4.2.1.59, 4.2.1.58, 4.2.1.60, 4.2.1.61 | EABAIN_02765 or EABAIN_03965 or EABAIN_04210 | -
rxn05327_c0: Decanoyl-[acyl-carrier protein]:malonyl-CoA C-acyltransferase(decarboxylating, oxoacyl- and enoyl-reducing) | H+ + NADH + (2E)-Decenoyl-[acp] → NAD + Decanoyl-ACP | cytosol | 1.3.1.9 | EABAIN_02770 or EABAIN_03965 | -
rxn05348_c0: Decanoyl-[acyl-carrier protein]:malonyl-[acyl-carrier-protein] C-acyltransferase (decarboxylating) | H+ + Decanoyl-ACP + Malonyl-acyl-carrierprotein- → CO2 + 3-oxododecanoyl-acp + ACP | cytosol | 2.3.1.180 | EABAIN_03965 or EABAIN_04180 or EABAIN_04200 | -
rxn05334_c0: (3R)-3-Hydroxybutanoyl-[acyl-carrier-protein] hydro-lyase | (R)-3-Hydroxyoctanoyl-[acyl-carrier protein] → H2O + (2E)-Octenoyl-[acp] | cytosol | 4.2.1.59, 4.2.1.58, 4.2.1.60, 4.2.1.61 | EABAIN_02765 or EABAIN_03965 or EABAIN_04210 | -
rxn05325_c0: Octanoyl-[acyl-carrier protein]:malonyl-CoA C-acyltransferase(decarboxylating, oxoacyl- and enoyl-reducing) | H+ + NADH + (2E)-Octenoyl-[acp] → NAD + Octanoyl-ACP | cytosol | 1.3.1.9 | EABAIN_02770 or EABAIN_03965 | -
rxn05343_c0: Octanoyl-[acyl-carrier protein]:malonyl-[acyl-carrier-protein] C-acyltransferase (decarboxylating) | H+ + Octanoyl-ACP + Malonyl-acyl-carrierprotein- → CO2 + 3-oxodecanoyl-acp + ACP | cytosol | 2.3.1.180 | EABAIN_03965 or EABAIN_04180 or EABAIN_04200 | -
rxn05352_c0: Octanoyl-[acyl-carrier protein]:malonyl-CoA C-acyltransferase(decarboxylating, oxoacyl- and enoyl-reducing and thioester-hydrolysing) | H+ + NADPH + (2E)-Octenoyl-[acp] → NADP + Octanoyl-ACP | cytosol | 1.3.1.10, 1.3.1.104, 1.3.1.39 | EABAIN_02770 or EABAIN_03965 | -
rxn05335_c0: (3R)-3-Hydroxypalmitoyl-[acyl-carrier-protein] hydro-lyase | HMA ⇌ H2O + (2E)-Tetradecenoyl-[acp] | cytosol | 4.2.1.59, 4.2.1.58, 4.2.1.60, 4.2.1.61 | EABAIN_02765 or EABAIN_03965 or EABAIN_04210 | -
rxn05323_c0: Tetradecanoyl-[acyl-carrier protein]:malonyl-CoA C-acyltransferase(decarboxylating, oxoacyl- and enoyl-reducing) | H+ + NADH + (2E)-Tetradecenoyl-[acp] → NAD + Myristoyl-ACP | cytosol | 1.3.1.9 | EABAIN_02770 or EABAIN_03965 | -
rxn05344_c0: Tetradecanoyl-[acyl-carrier protein]:malonyl-[acyl-carrier-protein] C-acyltransferase (decarboxylating) | H+ + Myristoyl-ACP + Malonyl-acyl-carrierprotein- → CO2 + 3-oxohexadecanoyl-acp + ACP | cytosol | 2.3.1.180 | EABAIN_03965 or EABAIN_04180 or EABAIN_04200 | -
rxn05355_c0: Dodecanoyl-[acyl-carrier protein]: malonyl-CoA C-acyltransferase(decarboxylating, oxoacyl- and enoyl-reducing and thioester-hydrolysing) | H+ + NADPH + (2E)-Dodecenoyl-[acp] → NADP + Dodecanoyl-ACP | cytosol | 1.3.1.10, 1.3.1.104, 1.3.1.39 | EABAIN_02770 or EABAIN_03965 | -
rxn05994_c0: acyl-[acyl-carrier-protein]:NAD+ oxidoreductase | H+ + NADH + trans-2,3-Dehydroacyl-[acyl-carrier protein] → NAD + Acyl-[acyl-carrier protein] | cytosol | 1.3.1.9 | EABAIN_02770 | -
rxn05995_c0: Acyl-[acyl-carrier protein]:NADP+ oxidoreductase (A-specific) | H+ + NADPH + trans-2,3-Dehydroacyl-[acyl-carrier protein] → NADP + Acyl-[acyl-carrier protein] | cytosol | 1.3.1.10, 1.3.1.104, 1.3.1.39 | EABAIN_02770 | -
rxn06698_c0: (3R)-3-Hydroxypalmitoyl-[acyl-carrier protein] hydro-lyase | R-3-hydroxypalmitoyl-acyl-carrierprotein- ⇌ H2O + 2-Hexadecenoyl-[acyl-carrier protein] | cytosol | 4.2.1.59, 4.2.1.58, 4.2.1.60, 4.2.1.61 | EABAIN_02765 or EABAIN_04210 | -
rxn07579_c0: rxn07579 | H+ + NADH + (2E)-Octadecenoyl-[acp] → NAD + Stearoyl-[acyl-carrier protein] | cytosol | 1.3.1.9 | EABAIN_02770 | -
rxn07976_c0: 3-hydroxyacyl-[acyl-carrier-protein] dehydratase (n-C12:1) | (R)-3-hydroxy-cis-dodec-5-enoyl-[acyl-carrier protein] → H2O + trans-3-cis-5-dodecenoyl-[acyl-carrier protein] | cytosol | 4.2.1.59, 4.2.1.58, 4.2.1.60, 4.2.1.61 | EABAIN_02765 or EABAIN_04210 | -
rxn08386_c0: enoyl-[acyl-carrier-protein] reductase (NADH) (n-C12:1) | H+ + NADH + trans-3-cis-5-dodecenoyl-[acyl-carrier protein] ⇌ NAD + cis-dodec-5-enoyl-[acyl-carrier protein] | cytosol | 1.3.1.9 | EABAIN_02770 | -
rxn07998_c0: 3-oxoacyl-[acyl-carrier-protein] synthase (n-C14:1) | H+ + Malonyl-acyl-carrierprotein- + cis-dodec-5-enoyl-[acyl-carrier protein] → CO2 + ACP + 3-oxo-cis-myristol-7-eoyl-[acyl-carrier protein] | cytosol | 2.3.1.179, 2.3.1.41 | EABAIN_04200 | -
rxn07977_c0: 3-hydroxyacyl-[acyl-carrier-protein] dehydratase (n-C14:1) | (R)-3-hydroxy-cis-myristol-7-eoyl-[acyl-carrier protein] → H2O + trans-3-cis-7-myristoleoyl-[acyl-carrier protein] | cytosol | 4.2.1.59, 4.2.1.58, 4.2.1.60, 4.2.1.61 | EABAIN_02765 or EABAIN_04210 | -
rxn08390_c0: enoyl-[acyl-carrier-protein] reductase (NADH) (n-C14:1) | H+ + NADH + trans-3-cis-7-myristoleoyl-[acyl-carrier protein] ⇌ NAD + Tetradecenoyl-ACP | cytosol | 1.3.1.9 | EABAIN_02770 | -
rxn08000_c0: 3-oxoacyl-[acyl-carrier-protein] synthase (n-C16:1) | H+ + Malonyl-acyl-carrierprotein- + Tetradecenoyl-ACP → CO2 + ACP + 3-oxo-cis-palm-9-eoyl-[acyl-carrier protein] | cytosol | 2.3.1.179, 2.3.1.41 | EABAIN_04200 | -
rxn07978_c0: 3-hydroxyacyl-[acyl-carrier-protein] dehydratase (n-C16:1) | (R)-3-hydroxy-cis-palm-9-eoyl-[acyl-carrier protein] → H2O + trans-3-cis-9-palmitoleoyl-[acyl-carrier protein] | cytosol | 4.2.1.59, 4.2.1.58, 4.2.1.60, 4.2.1.61 | EABAIN_02765 or EABAIN_04210 | -
rxn08394_c0: enoyl-[acyl-carrier-protein] reductase (NADH) (n-C16:1) | H+ + NADH + trans-3-cis-9-palmitoleoyl-[acyl-carrier protein] ⇌ NAD + Hexadecenoyl-ACP | cytosol | 1.3.1.9 | EABAIN_02770 | -
rxn08002_c0: 3-oxoacyl-[acyl-carrier-protein] synthase (n-C18:1) | H+ + Malonyl-acyl-carrierprotein- + Hexadecenoyl-ACP → CO2 + ACP + 3-oxo-cis-vacc-11-enoyl-[acyl-carrier protein] | cytosol | 2.3.1.179, 2.3.1.41 | EABAIN_04200 | -
rxn07979_c0: 3-hydroxyacyl-[acyl-carrier-protein] dehydratase (n-C18:0) | R-3-Hydroxyoctadecanoyl-acyl-carrierprotein- → H2O + trans-octadec-2-enoyl-[acyl-carrier protein] | cytosol | 4.2.1.59, 4.2.1.58, 4.2.1.60, 4.2.1.61 | EABAIN_02765 or EABAIN_04210 | -
rxn07980_c0: 3-hydroxyacyl-[acyl-carrier-protein] dehydratase (n-C18:1) | (R)-3-hydroxy-cis-vacc-11-enoyl-[acyl-carrier protein] → H2O + trans-3-cis-11-vacceoyl-[acyl-carrier protein] | cytosol | 4.2.1.59, 4.2.1.58, 4.2.1.60, 4.2.1.61 | EABAIN_02765 or EABAIN_04210 | -
rxn08398_c0: enoyl-[acyl-carrier-protein] reductase (NADH) (n-C18:1) | H+ + NADH + trans-3-cis-11-vacceoyl-[acyl-carrier protein] ⇌ NAD + Octadecenoyl-ACP | cytosol | 1.3.1.9 | EABAIN_02770 | -
rxn07997_c0: 3-oxoacyl-[acyl-carrier-protein] synthase (n-C12:1) | H+ + Malonyl-acyl-carrierprotein- + cis-dec-3-enoyl-[acyl-carrier protein] → CO2 + ACP + 3-oxo-cis-dodec-5-enoyl-[acyl-carrier protein] | cytosol | 2.3.1.179, 2.3.1.41 | EABAIN_04200 | -
rxn13667_c0: b-ketoacyl synthetase (Iso-C14:0) | 12 H+ + 8 NADPH + 4 Malonyl-acyl-carrierprotein- + Iso-C6:0 ACP → 4 H2O + 4 CO2 + 8 NADP + 4 ACP + Iso-C14:0 ACP | cytosol | 2.3.1.179, 2.3.1.41 | EABAIN_04200 | -
rxn13668_c0: b-ketoacyl synthetase (Iso-C15:0) | 12 H+ + 8 NADPH + 4 Malonyl-acyl-carrierprotein- + Iso-C7:0 ACP → 4 H2O + 4 CO2 + 8 NADP + 4 ACP + iso-C15:0 ACP | cytosol | 2.3.1.179, 2.3.1.41 | EABAIN_04200 | -
rxn13669_c0: b-ketoacyl synthetase (C15:0) | 15 H+ + 10 NADPH + 5 Malonyl-acyl-carrierprotein- + Fatty Acid (n-C5:0 ACP) → 5 H2O + 5 CO2 + 10 NADP + 5 ACP + pentadecanoyl-ACP (n-C15:0ACP) | cytosol | 2.3.1.179, 2.3.1.41 | EABAIN_04200 | -
rxn13671_c0: b-ketoacyl synthetase (Iso-C16:0) | 15 H+ + 10 NADPH + 5 Malonyl-acyl-carrierprotein- + Iso-C6:0 ACP → 5 H2O + 5 CO2 + 10 NADP + 5 ACP + Iso-C16:0 ACP | cytosol | 2.3.1.179, 2.3.1.41 | EABAIN_04200 | -
rxn13673_c0: b-ketoacyl synthetase (C17:0) | 18 H+ + 12 NADPH + 6 Malonyl-acyl-carrierprotein- + Fatty Acid (n-C5:0 ACP) → 6 H2O + 6 CO2 + 12 NADP + 6 ACP + heptadecanoyl-ACP (n-C17:0ACP) | cytosol | 2.3.1.179, 2.3.1.41 | EABAIN_04200 | -
rxn27984_c0: MALONYL-ACPDECARBOX-RXN | H+ + Malonyl-acyl-carrierprotein- → CO2 + Acetyl-ACP | cytosol | 2.3.1.179, 2.3.1.41 | EABAIN_04200 | -
rxn05347_c0: Acyl-[acyl-carrier-protein]:malonyl-[acyl-carrier-protein] C-acyltransferase (decarboxylating) | H+ + Malonyl-acyl-carrierprotein- + Acetyl-ACP → CO2 + Acetoacetyl-ACP + ACP | cytosol | 2.3.1.180 | EABAIN_03965 or EABAIN_04180 or EABAIN_04200 | -